One subsystem of SA_USA300_FPR3757 (anauntaroiu/data-integration-project), a genome-scale metabolic model of Staphylococcus aureus subsp. aureus USA300: 12 reactions and 10 genes.
The model file names no subsystems; reactions are grouped by the subsystem or pathway that their identifiers have in BiGG, VMH, KEGG or MetaCyc, so a group may be only a fragment of its pathway.

1. S-adenosylhomocysteine nucleosidase, EC 3.2.2.9
   S-Adenosyl-L-homocysteine + H2O => Adenine + S-Ribosyl-L-homocysteine  (cytoplasm)
   Genes: None [SAUSA300_1558]

2. S-ribosylhomocysteine cleavage enzyme, EC 4.4.1.21
   S-Ribosyl-L-homocysteine => 4,5-dihydroxy-2,3-pentanedione + L-Homocysteine  (cytoplasm)

3. homocysteine S-methyltransferase, EC 2.1.1, 2.1.1.10
   L-Homocysteine + 5-Methyltetrahydropteroyltri-L-glutamate => Tetrahydropteroyltri-L-glutamate + L-Methionine  (cytoplasm)
   Genes: SAUSA300_0357

4. methionine adenosyltransferase, EC 2.5.1.6
   ATP + H2O + L-Methionine => S-Adenosyl-L-methionine + Phosphate + Diphosphate  (cytoplasm)
   Genes: SAUSA300_1730

5. L-methionine-S-oxide reductase, EC 1.8.4.13, 1.8.4.14
   H2O + L-Methionine + Oxidized thioredoxin => L-Methionine Sulfoxide + Reduced thioredoxin  (cytoplasm)
   Genes: SAUSA300_1317 or SAUSA300_1256 or SAUSA300_2594

6. methionine synthase, EC 2.1.1.13
   5-Methyltetrahydrofolate + L-Homocysteine => H+ + L-Methionine + 5,6,7,8-Tetrahydrofolate  (cytoplasm)
   Genes: SAUSA300_0357 and None [SAUSA300_0358]

7. 5-methyltetrahydropteroyltriglutamate-homocysteine S-methyltransferase, EC 2.1.1.14
   L-Homocysteine + 5-Methyltetrahydropteroyltri-L-glutamate => Tetrahydropteroyltri-L-glutamate + L-Methionine  (cytoplasm)
   Genes: SAUSA300_0357

8. O-succinylhomoserine lyase (elimination), reversible, EC 2.5.1.48, 4.2.99.9, 4.3.1
   H2O + O-Succinyl-L-homoserine => 2-Oxobutanoate + H+ + Ammonium + Succinate  (cytoplasm)
   Genes: SAUSA300_0360

9. homoserine O-trans-acetylase, EC 2.3.1.31
   Acetyl-CoA + L-Homoserine => O-Acetyl-L-homoserine + CoA  (cytoplasm)
   Genes: SAUSA300_0012

10. cystathionine b-lyase, EC 4.4.1.8
   L-Cystathionine + H2O => L-Homocysteine + Ammonium + Pyruvate  (cytoplasm)
   Genes: SAUSA300_0359

11. cystathionine g-lyase, EC 4.4.1.1
   L-Cystathionine + H2O => 2-Oxobutanoate + L-Cysteine + Ammonium  (cytoplasm)
   Genes: SAUSA300_0434

12. O-succinylhomoserine lyase (L-cysteine), EC 2.5.1.48
   L-Cysteine + O-Succinyl-L-homoserine => L-Cystathionine + H+ + Succinate  (cytoplasm)
   Genes: SAUSA300_0360

Genes: None, SAUSA300_0357, SAUSA300_0359, SAUSA300_1730, SAUSA300_0360, SAUSA300_0012, SAUSA300_0434, SAUSA300_1317, SAUSA300_1256, SAUSA300_2594

Subsystem: Methionine Metabolism